Cardiolipin Biosynthesis CL(a-15:0/i-16:0/i-18:0/i-24:0) (SMP0441651)

Organism: Homo sapiens
Category: Metabolite Pathway / Metabolic

Description
Cardiolipin (CL) is an important component of the inner mitochondrial membrane where it constitutes about 20% of the total lipid composition. It is essential for the optimal function of numerous enzymes that are involved in mitochondrial energy metabolism (Wikipedia). Cardiolipin biosynthesis occurs mainly in the mitochondria, but there also exists an alternative synthesis route for CDP-diacylglycerol that takes place in the endoplasmic reticulum. This second route may supplement this pathway. All membrane-localized enzymes are coloured dark green in the image. First, dihydroxyacetone phosphate (or glycerone phosphate) from glycolysis is used by the cytosolic enzyme glycerol-3-phosphate dehydrogenase [NAD(+)] to synthesize sn-glycerol 3-phosphate. Second, the mitochondrial outer membrane enzyme glycerol-3-phosphate acyltransferase esterifies an acyl-group to the sn-1 position of sn-glycerol 3-phosphate to form 1-acyl-sn-glycerol 3-phosphate (lysophosphatidic acid or LPA). Third, the enzyme 1-acyl-sn-glycerol-3-phosphate acyltransferase converts LPA into phosphatidic acid (PA or 1,2-diacyl-sn-glycerol 3-phosphate) by esterifying an acyl-group to the sn-2 position of the glycerol backbone. PA is then transferred to the inner mitochondrial membrane to continue cardiolipin synthesis. Fourth, magnesium-dependent phosphatidate cytidylyltransferase catalyzes the conversion of PA into CDP-diacylglycerol. Fifth, CDP-diacylglycerol--glycerol-3-phosphate 3-phosphatidyltransferase synthesizes phosphatidylglycerophosphate (PGP). Sixth, phosphatidylglycerophosphatase and protein-tyrosine phosphatase dephosphorylates PGP to form phosphatidylglycerol (PG). Last, cardiolipin synthase catalyzes the synthesis of cardiolipin by transferring a phosphatidyl group from a second CDP-diacylglycerol to PG. It requires a divalent metal cation cofactor.

References
PMID 16678169, PMID 21173190, PMID 22409430, PMID 18238778, PMID 16460752, PMID 24549054, PMID 7772607, PMID 14702039, PMID 17974005